A KEGG organism pathway
Organism: Herbaspirillum frisingense (Prokaryotes > Bacteria > Betaproteobacteria > Herbaspirillum) (part 8 of 8)
Genes are placed on KEGG's reference pathway by orthology. The organism may not use every step.

[Further reactions]
  L-Asparagine <=> L-Aspartate. L-Asparagine + H2O <=> L-Aspartate + Ammonia (R00485, EC 3.5.1.1, 3.5.1.38). Catalysed by L-asparaginase: G5S34_02915, G5S34_21425, G5S34_23025; glutamin-(asparagin-)ase: G5S34_07620; L-asparaginase / beta-aspartyl-peptidase: G5S34_10125.
  Formamide <=> Ammonia. Formamide + H2O <=> Formate + Ammonia (R00524, EC 3.5.1.49). Catalysed by formamidase: G5S34_14000.
  Nitrile <=> Ammonia. Nitrile + 2 H2O <=> Carboxylate + Ammonia (R00540, EC 3.5.5.1). Catalysed by nitrilase: G5S34_14835.
  ITP <=> IMP. ITP + H2O <=> IMP + Diphosphate (R00720, EC 3.6.1.66). Catalysed by XTP/dITP diphosphohydrolase: rdgB.
  ITP <=> IDP. ATP + IDP <=> ADP + ITP (R00722, EC 2.7.4.6). Catalysed by nucleoside-diphosphate kinase: ndk.
  Ethanol <=> Acetaldehyde. Ethanol + NADP+ <=> Acetaldehyde + NADPH + H+ (R00746, EC 1.1.1.2). Catalysed by alcohol dehydrogenase (NADP+): G5S34_15380.
  Ethanol <=> Acetaldehyde. Ethanol + NAD+ <=> Acetaldehyde + NADH + H+ (R00754, EC 1.1.1.1). Catalysed by S-(hydroxymethyl)glutathione dehydrogenase / alcohol dehydrogenase: G5S34_14420; alcohol dehydrogenase, propanol-preferring: adhP.
  Mannitol <=> D-Fructose. Mannitol + NAD+ <=> D-Fructose + NADH + H+ (R00868, EC 1.1.1.11). Catalysed by D-arabinitol 4-dehydrogenase: G5S34_02145.
  D-Ribose <=> D-Ribose 5-phosphate. ATP + D-Ribose <=> ADP + D-Ribose 5-phosphate (R01051, EC 2.7.1.15). Catalysed by ribokinase: rbsK (G5S34_12600).
  ADP-ribose <=> D-Ribose 5-phosphate. ADP-ribose + H2O <=> AMP + D-Ribose 5-phosphate (R01054, EC 3.6.1.13, 3.6.1.-). Catalysed by ADP-ribose diphosphatase: G5S34_09830.
  O-Acetyl-L-homoserine <=> L-Homocysteine. O-Acetyl-L-homoserine + Hydrogen sulfide <=> L-Homocysteine + Acetate (R01287, EC 2.5.1.49). Catalysed by O-acetylhomoserine (thiol)-lyase: G5S34_18025, G5S34_19825.
  Acyl-[acyl-carrier protein] <=> trans-2,3-Dehydroacyl-[acyl-carrier protein]. Acyl-[acyl-carrier protein] + NADP+ <=> trans-2,3-Dehydroacyl-[acyl-carrier protein] + NADPH + H+ (R01404, EC 1.3.1.10). Catalysed by enoyl-[acyl-carrier protein] reductase I: fabI.
  D-Xylose <=> D-Xylonolactone. D-Xylose + NAD+ <=> D-Xylonolactone + NADH + H+ (R01429, EC 1.1.1.175). Catalysed by D-xylose 1-dehydrogenase: G5S34_05185, G5S34_15440.
  D-Xylonate <=> 2-Dehydro-3-deoxy-D-xylonate. D-Xylonate <=> 2-Dehydro-3-deoxy-D-xylonate + H2O (R02429, EC 4.2.1.82). Catalysed by xylonate dehydratase: G5S34_15445.
  Cob(I)alamin <=> Cobamide coenzyme. ATP + Cob(I)alamin <=> Triphosphate + Cobamide coenzyme (R01492, EC 2.5.1.17). Catalysed by cob(I)alamin adenosyltransferase: G5S34_20900; cob(I)alamin adenosyltransferase: cobO.
  Deoxycytidine <=> dCMP. dCMP + H2O <=> Deoxycytidine + Orthophosphate (R01664, EC 3.1.3.5). Catalysed by 5'-nucleotidase: G5S34_22650; 5'/3'-nucleotidase: surE.
  Pyridoxal <=> Pyridoxine. Pyridoxine + NADP+ <=> Pyridoxal + NADPH + H+ (R01708, EC 1.1.1.65). Catalysed by pyridoxine 4-dehydrogenase: G5S34_08065.
  Pyridoxal <=> Pyridoxamine. Pyridoxamine + H2O + Oxygen <=> Pyridoxal + Ammonia + Hydrogen peroxide (R01710, EC 1.4.3.5). Catalysed by pyridoxamine 5'-phosphate oxidase: pdxH, G5S34_21625.
  Pyridoxal <=> Pyridoxine. Pyridoxine + Oxygen <=> Pyridoxal + Hydrogen peroxide (R01711, EC 1.4.3.5). Catalysed by pyridoxamine 5'-phosphate oxidase: pdxH, G5S34_21625.
  (R)-S-Lactoylglutathione <=> (R)-Lactate. (R)-S-Lactoylglutathione + H2O <=> Glutathione + (R)-Lactate (R01736, EC 3.1.2.6). Catalysed by hydroxyacylglutathione hydrolase: gloB (G5S34_18775).
  2-Keto-D-gluconic acid <=> D-Gluconic acid. D-Gluconic acid + NADP+ <=> 2-Keto-D-gluconic acid + NADPH + H+ (R01739, EC 1.1.1.215). Catalysed by glyoxylate/hydroxypyruvate/2-ketogluconate reductase: G5S34_08310, G5S34_09065.
  2-Keto-D-gluconic acid <=> D-Gluconic acid. D-Gluconic acid + FAD <=> 2-Keto-D-gluconic acid + FADH2 (R01741, EC 1.1.99.3). Catalysed by gluconate 2-dehydrogenase alpha chain: G5S34_15370, G5S34_18435; gluconate 2-dehydrogenase gamma chain: G5S34_18440.
  O-Acetyl-L-homoserine <=> L-Homoserine. Acetyl-CoA + L-Homoserine <=> CoA + O-Acetyl-L-homoserine (R01776, EC 2.3.1.31). Catalysed by homoserine O-acetyltransferase/O-succinyltransferase: G5S34_00455, G5S34_05330.
  D-Glucosamine <=> D-Glucosamine 6-phosphate. ATP + D-Glucosamine <=> ADP + D-Glucosamine 6-phosphate (R01961, EC 2.7.1.8). Catalysed by glucosamine kinase: G5S34_23875.
  O-Acetyl-L-homoserine <=> L-Homocysteine. O-Acetyl-L-homoserine + Thiosulfate + Thioredoxin + H+ <=> L-Homocysteine + Sulfite + Thioredoxin disulfide + Acetate (R02026). Catalysed by O-acetylhomoserine (thiol)-lyase: G5S34_18025, G5S34_19825.
  Imidazole-4-acetaldehyde <=> Imidazole-4-acetate. Imidazole-4-acetaldehyde + NAD+ + H2O <=> Imidazole-4-acetate + NADH + H+ (R04065, EC 1.2.1.3). Catalysed by aldehyde dehydrogenase (NAD+): G5S34_05680, G5S34_12285.
  Nicotinamide-beta-riboside <=> Nicotinamide D-ribonucleotide. Nicotinamide D-ribonucleotide + H2O <=> Nicotinamide-beta-riboside + Orthophosphate (R02323, EC 3.1.3.5). Catalysed by 5'-nucleotidase: G5S34_22650; 5'/3'-nucleotidase: surE.
  Nicotinamide D-ribonucleotide <=> NAD+. ATP + Nicotinamide D-ribonucleotide <=> Diphosphate + NAD+ (R00137, EC 2.7.7.18). Catalysed by nicotinate-nucleotide adenylyltransferase: G5S34_19280.
  Nicotinamide D-ribonucleotide <=> Nicotinate D-ribonucleotide. Nicotinamide D-ribonucleotide + H2O <=> Nicotinate D-ribonucleotide + Ammonia (R02322, EC 3.5.1.42). Catalysed by nicotinamide-nucleotide amidase: G5S34_18580.
  2-Dehydro-3-deoxy-L-rhamnonate <=> 2,4-Diketo-3-deoxy-L-fuconate. 2-Dehydro-3-deoxy-L-rhamnonate + NAD+ <=> 2,4-Diketo-3-deoxy-L-fuconate + NADH + H+ (R11339, EC 1.1.1.401). Catalysed by 2-dehydro-3-deoxy-L-rhamnonate dehydrogenase (NAD+): G5S34_03150, G5S34_06475.
  Deoxyuridine <=> dUMP. dUMP + H2O <=> Deoxyuridine + Orthophosphate (R02102, EC 3.1.3.5). Catalysed by 5'-nucleotidase: G5S34_22650; 5'/3'-nucleotidase: surE.
  Deoxyuridine <=> Uracil. Deoxyuridine + Orthophosphate <=> Uracil + 2-Deoxy-D-ribose 1-phosphate (R02484, EC 2.4.2.4). Catalysed by thymidine phosphorylase: phnN.
  (R)-Lactaldehyde <=> Methylglyoxal. (R)-Lactaldehyde + NAD+ <=> Methylglyoxal + NADH + H+ (R02527, EC 1.1.1.79). Catalysed by glyoxylate/hydroxypyruvate reductase: G5S34_05620, G5S34_13270.
  (R)-S-Lactoylglutathione <=> Methylglyoxal. (R)-S-Lactoylglutathione <=> Glutathione + Methylglyoxal (R02530, EC 4.4.1.5). Catalysed by lactoylglutathione lyase: gloA (G5S34_03770).
  beta-D-Fructose 6-phosphate <=> alpha-D-Glucose 6-phosphate. alpha-D-Glucose 6-phosphate <=> beta-D-Fructose 6-phosphate (R02740, EC 5.3.1.9). Catalysed by glucose-6-phosphate isomerase: pgi.
  2-Deoxy-D-ribose 5-phosphate <=> Deoxyribose. 2-Deoxy-D-ribose 5-phosphate + ADP <=> Deoxyribose + ATP (R02750, EC 2.7.1.15). Catalysed by ribokinase: rbsK.
  3-Oxoacyl-[acyl-carrier protein] <=> (3R)-3-Hydroxyacyl-[acyl-carrier protein]. (3R)-3-Hydroxyacyl-[acyl-carrier protein] + NADP+ <=> 3-Oxoacyl-[acyl-carrier protein] + NADPH + H+ (R02767, EC 1.1.1.100). Catalysed by 3-oxoacyl-[acyl-carrier protein] reductase: fabG, G5S34_06485, G5S34_06970, G5S34_07710, G5S34_14685, G5S34_18210, G5S34_20260, G5S34_20835, G5S34_21250, G5S34_23475.
  (3R)-3-Hydroxyacyl-[acyl-carrier protein] <=> trans-2,3-Dehydroacyl-[acyl-carrier protein]. (3R)-3-Hydroxyacyl-[acyl-carrier protein] <=> trans-2,3-Dehydroacyl-[acyl-carrier protein] + H2O (R10208, EC 4.2.1.59). Catalysed by 3-hydroxyacyl-[acyl-carrier-protein] dehydratase: fabZ.
  UDP-N-acetylmuramoyl-L-alanine <=> UDP-N-acetylmuramoyl-L-alanyl-D-glutamate. ATP + UDP-N-acetylmuramoyl-L-alanine + D-Glutamate <=> ADP + Orthophosphate + UDP-N-acetylmuramoyl-L-alanyl-D-glutamate (R02783, EC 6.3.2.9). Catalysed by UDP-N-acetylmuramoylalanine--D-glutamate ligase: murD (G5S34_01545).
  UDP-N-acetylmuramoyl-L-alanyl-gamma-D-glutamyl-L-lysine <=> UDPMurNAc(oyl-L-Ala-D-gamma-Glu-L-Lys-D-Ala-D-Ala). ATP + UDP-N-acetylmuramoyl-L-alanyl-gamma-D-glutamyl-L-lysine + D-Alanyl-D-alanine <=> ADP + Orthophosphate + UDPMurNAc(oyl-L-Ala-D-gamma-Glu-L-Lys-D-Ala-D-Ala) (R04573, EC 6.3.2.10). Catalysed by UDP-N-acetylmuramoyl-tripeptide--D-alanyl-D-alanine ligase: murF.
  UDPMurNAc(oyl-L-Ala-D-gamma-Glu-L-Lys-D-Ala-D-Ala) <=> MurAc(oyl-L-Ala-D-gamma-Glu-L-Lys-D-Ala-D-Ala)-diphospho-undecaprenol. UDPMurNAc(oyl-L-Ala-D-gamma-Glu-L-Lys-D-Ala-D-Ala) + di-trans,poly-cis-Undecaprenyl phosphate <=> UMP + MurAc(oyl-L-Ala-D-gamma-Glu-L-Lys-D-Ala-D-Ala)-diphospho-undecaprenol (R05629, EC 2.7.8.13). Catalysed by phospho-N-acetylmuramoyl-pentapeptide-transferase: G5S34_01540.
  MurAc(oyl-L-Ala-D-gamma-Glu-L-Lys-D-Ala-D-Ala)-diphospho-undecaprenol <=> Undecaprenyl-diphospho-N-acetylmuramoyl-(N-acetylglucosamine)-L-alanyl-gamma-D-glutamyl-L-lysyl-D-alanyl-D-alanine. MurAc(oyl-L-Ala-D-gamma-Glu-L-Lys-D-Ala-D-Ala)-diphospho-undecaprenol + UDP-N-acetyl-alpha-D-glucosamine <=> Undecaprenyl-diphospho-N-acetylmuramoyl-(N-acetylglucosamine)-L-alanyl-gamma-D-glutamyl-L-lysyl-D-alanyl-D-alanine + UDP (R05662, EC 2.4.1.227). Catalysed by UDP-N-acetylglucosamine--N-acetylmuramyl-(pentapeptide) pyrophosphoryl-undecaprenol N-acetylglucosamine transferase: murG.
  XTP <=> Xanthosine 5'-phosphate. XTP + H2O <=> Xanthosine 5'-phosphate + Diphosphate (R02720, EC 3.6.1.66). Catalysed by XTP/dITP diphosphohydrolase: rdgB.
  Pantetheine <=> Pantetheine 4'-phosphate. ATP + Pantetheine <=> ADP + Pantetheine 4'-phosphate (R02971, EC 2.7.1.33). Catalysed by type III pantothenate kinase: G5S34_22955.
  UDP-N-acetylmuramoyl-L-alanine <=> UDP-N-acetylmuramate. ATP + UDP-N-acetylmuramate + L-Alanine <=> ADP + Orthophosphate + UDP-N-acetylmuramoyl-L-alanine (R03193, EC 6.3.2.8). Catalysed by UDP-N-acetylmuramate--alanine ligase: G5S34_01560.
  4-Trimethylammoniobutanal <=> 4-Trimethylammoniobutanoate. 4-Trimethylammoniobutanal + NAD+ + H2O <=> 4-Trimethylammoniobutanoate + NADH + H+ (R03283, EC 1.2.1.3). Catalysed by aldehyde dehydrogenase (NAD+): G5S34_05680, G5S34_12285.
  3-Hydroxyphenylacetate <=> 3,4-Dihydroxyphenylacetate. 3-Hydroxyphenylacetate + Oxygen + NADH + H+ <=> 3,4-Dihydroxyphenylacetate + NAD+ + H2O (R03299, EC 1.14.14.9). Catalysed by flavin reductase (NADH): hpaC, G5S34_08220.
  2-Carboxy-2,5-dihydro-5-oxofuran-2-acetate <=> 3-Carboxy-cis,cis-muconate (R03307, EC 5.5.1.2). Catalysed by 3-carboxy-cis,cis-muconate cycloisomerase: pcaB (G5S34_21660).
  3-Carboxy-cis,cis-muconate <=> 3,4-Dihydroxybenzoate. 3,4-Dihydroxybenzoate + Oxygen <=> 3-Carboxy-cis,cis-muconate (R01631, EC 1.13.11.3). Catalysed by protocatechuate 3,4-dioxygenase, alpha subunit: G5S34_21655; protocatechuate 3,4-dioxygenase, beta subunit: pcaH (G5S34_21650).
  L-Hydroxylysine <=> 5-Phosphooxy-L-lysine. GTP + L-Hydroxylysine <=> GDP + 5-Phosphooxy-L-lysine (R03378, EC 2.7.1.81). Catalysed by hydroxylysine kinase: G5S34_01140.
  2-Carboxy-2,5-dihydro-5-oxofuran-2-acetate <=> 2-Oxo-2,3-dihydrofuran-5-acetate. 2-Carboxy-2,5-dihydro-5-oxofuran-2-acetate <=> 2-Oxo-2,3-dihydrofuran-5-acetate + CO2 (R03470, EC 4.1.1.44). Catalysed by 4-carboxymuconolactone decarboxylase: G5S34_04770, G5S34_14755, G5S34_14910, G5S34_23625.
  3'-AMP <=> Adenosine. 3'-AMP + H2O <=> Adenosine + Orthophosphate (R01562, EC 3.1.3.6). Catalysed by 5'/3'-nucleotidase: surE.
  3'-UMP <=> Uridine. 3'-UMP + H2O <=> Uridine + Orthophosphate (R01877, EC 3.1.3.6). Catalysed by 5'/3'-nucleotidase: surE.
  Cyanate <=> Carbamate. Cyanate + H+ + HCO3- <=> CO2 + Carbamate (R03546, EC 4.2.1.104). Catalysed by cyanate lyase: cynS (G5S34_18180).
  Carbamate <=> Carbamoyl phosphate. ATP + Carbamate <=> ADP + Carbamoyl phosphate (R01395, EC 6.3.5.5). Catalysed by carbamoyl-phosphate synthase large subunit: carB; carbamoyl-phosphate synthase small subunit: carA.
  Hydrogen selenide <=> Selenophosphoric acid. ATP + Hydrogen selenide + H2O <=> AMP + Selenophosphoric acid + Orthophosphate (R03595, EC 2.7.9.3). Catalysed by selenide, water dikinase: selD (G5S34_16870).
  Glutaminyl-tRNA <=> L-Glutamine. ATP + L-Glutamine + tRNA(Gln) <=> AMP + Diphosphate + Glutaminyl-tRNA (R03652, EC 6.1.1.18). Catalysed by glutaminyl-tRNA synthetase: G5S34_19525.
  2-Dehydro-3-deoxy-L-fuconate <=> L-Fuconate. L-Fuconate <=> 2-Dehydro-3-deoxy-L-fuconate + H2O (R03688, EC 4.2.1.68). Catalysed by L-fuconate dehydratase: G5S34_05210.
  Phylloquinone <=> Phylloquinol. Phylloquinone + NADH + H+ <=> Phylloquinol + NAD+ (R03816, EC 1.6.5.2). Catalysed by NAD(P)H dehydrogenase (quinone): G5S34_20215; NAD(P)H dehydrogenase (quinone): wrbA, G5S34_19355; NAD(P)H dehydrogenase (quinone): G5S34_05770.
  Glutaminyl-tRNA <=> L-Glutamyl-tRNA(Gln). Glutaminyl-tRNA + L-Glutamate + Orthophosphate + ADP <=> L-Glutamyl-tRNA(Gln) + L-Glutamine + ATP + H2O (R03905, EC 6.3.5.7). Catalysed by aspartyl-tRNA(Asn)/glutamyl-tRNA(Gln) amidotransferase subunit A: G5S34_05830, G5S34_10100, gatA (G5S34_24420); aspartyl-tRNA(Asn)/glutamyl-tRNA(Gln) amidotransferase subunit B: gatB (G5S34_24415); aspartyl-tRNA(Asn)/glutamyl-tRNA(Gln) amidotransferase subunit C: gatC (G5S34_24425).
  3'-CMP <=> Cytidine. 3'-CMP + H2O <=> Cytidine + Orthophosphate (R02370, EC 3.1.3.6). Catalysed by 5'/3'-nucleotidase: surE.
  Chloranil <=> Tetrachlorohydroquinone. Tetrachlorohydroquinone + NAD+ <=> Chloranil + NADH + H+ (R11585, EC 1.1.1.404). Catalysed by tetrachlorobenzoquinone reductase: G5S34_07830.
  3-Hydroxyisovaleryl-CoA <=> 3-Methylcrotonyl-CoA. 3-Hydroxyisovaleryl-CoA <=> 3-Methylcrotonyl-CoA + H2O (R04137, EC 4.2.1.17). Catalysed by enoyl-CoA hydratase: G5S34_04790, G5S34_21200, G5S34_22180.
  (2S,3S)-3-Hydroxy-2-methylbutanoyl-CoA <=> 2-Methylbut-2-enoyl-CoA. (2S,3S)-3-Hydroxy-2-methylbutanoyl-CoA <=> 2-Methylbut-2-enoyl-CoA + H2O (R04204, EC 4.2.1.17). Catalysed by enoyl-CoA hydratase: G5S34_04790, G5S34_21200, G5S34_22180.
  2-Methylbut-2-enoyl-CoA <=> (S)-2-Methylbutanoyl-CoA. (S)-2-Methylbutanoyl-CoA + Acceptor <=> 2-Methylbut-2-enoyl-CoA + Reduced acceptor (R03172, EC 1.3.8.7). Catalysed by acyl-CoA dehydrogenase: G5S34_14665, G5S34_15245.
  O-1-Alk-1-enyl-2-acyl-sn-glycero-3-phosphoethanolamine <=> 2-Acyl-1-(1-alkenyl)-sn-glycero-3-phosphate. O-1-Alk-1-enyl-2-acyl-sn-glycero-3-phosphoethanolamine + H2O <=> 2-Acyl-1-(1-alkenyl)-sn-glycero-3-phosphate + Ethanolamine (R07385, EC 3.1.4.4). Catalysed by phospholipase D1/2: G5S34_13200.
  3-(3-Hydroxyphenyl)propanoic acid <=> 3-(2,3-Dihydroxyphenyl)propanoate. 3-(3-Hydroxyphenyl)propanoic acid + Oxygen + NADH + H+ <=> 3-(2,3-Dihydroxyphenyl)propanoate + H2O + NAD+ (R06786, EC 1.14.13.127). Catalysed by 3-(3-hydroxy-phenyl)propionate hydroxylase: G5S34_02780, G5S34_08730.
  Phenylpropanoate <=> cis-3-(Carboxy-ethyl)-3,5-cyclo-hexadiene-1,2-diol. Phenylpropanoate + Oxygen + NADH + H+ <=> cis-3-(Carboxy-ethyl)-3,5-cyclo-hexadiene-1,2-diol + NAD+ (R06782, EC 1.14.12.19). Catalysed by 3-phenylpropionate/trans-cinnamate dioxygenase ferredoxin reductase component: G5S34_02890.
  5-Hydroxyindoleacetaldehyde <=> 5-Hydroxyindoleacetate. 5-Hydroxyindoleacetaldehyde + NAD+ + H2O <=> 5-Hydroxyindoleacetate + H+ + NADH (R04903, EC 1.2.1.3). Catalysed by aldehyde dehydrogenase (NAD+): G5S34_05680, G5S34_12285.
  L-Selenocystathionine <=> Selenohomocysteine. L-Selenocystathionine + H2O <=> Selenohomocysteine + Ammonia + Pyruvate (R04941, EC 4.4.1.13). Catalysed by cysteine-S-conjugate beta-lyase: G5S34_15990.
  Selenohomocysteine <=> L-Selenomethionine. Selenohomocysteine + 5-Methyltetrahydropteroyltri-L-glutamate <=> L-Selenomethionine + Tetrahydropteroyltri-L-glutamate (R09365, EC 2.1.1.13, 2.1.1.14). Catalysed by 5-methyltetrahydrofolate--homocysteine methyltransferase: metH; 5-methyltetrahydropteroyltriglutamate--homocysteine methyltransferase: G5S34_12730.
  L-Selenomethionine <=> Selenomethionyl-tRNA(Met). ATP + L-Selenomethionine + tRNA(Met) <=> AMP + Diphosphate + Selenomethionyl-tRNA(Met) (R04773, EC 6.1.1.10). Catalysed by methionyl-tRNA synthetase: metG (G5S34_16500).
  Guanosine 3'-phosphate <=> Guanosine. Guanosine 3'-phosphate + H2O <=> Guanosine + Orthophosphate (R02148, EC 3.1.3.6). Catalysed by 5'/3'-nucleotidase: surE.
  trans-3-Chloroacrylic acid <=> trans-3-Chloroallyl aldehyde. trans-3-Chloroallyl aldehyde + H2O <=> trans-3-Chloroacrylic acid + 2 H+ (R05237, EC 1.2.1.3). Catalysed by aldehyde dehydrogenase (NAD+): G5S34_05680, G5S34_12285.
  trans-3-Chloroallyl aldehyde <=> trans-3-Chloro-2-propene-1-ol. trans-3-Chloro-2-propene-1-ol + NAD+ <=> trans-3-Chloroallyl aldehyde + NADH + H+ (R05233, EC 1.1.1.1). Catalysed by S-(hydroxymethyl)glutathione dehydrogenase / alcohol dehydrogenase: G5S34_14420; alcohol dehydrogenase, propanol-preferring: adhP.
  cis-3-Chloroacrylic acid <=> cis-3-Chloroallyl aldehyde. cis-3-Chloroallyl aldehyde + H2O <=> cis-3-Chloroacrylic acid + 2 H+ (R05238, EC 1.2.1.3). Catalysed by aldehyde dehydrogenase (NAD+): G5S34_05680, G5S34_12285.
  cis-3-Chloroallyl aldehyde <=> cis-3-Chloro-2-propene-1-ol. cis-3-Chloro-2-propene-1-ol + NAD+ <=> cis-3-Chloroallyl aldehyde + NADH + H+ (R05234, EC 1.1.1.1). Catalysed by S-(hydroxymethyl)glutathione dehydrogenase / alcohol dehydrogenase: G5S34_14420; alcohol dehydrogenase, propanol-preferring: adhP.
  Chloroacetic acid <=> Chloroacetaldehyde. Chloroacetaldehyde + NAD+ + H2O <=> Chloroacetic acid + NADH + H+ (R05286, EC 1.2.1.3). Catalysed by aldehyde dehydrogenase (NAD+): G5S34_05680, G5S34_12285.
  Chloroacetic acid <=> Glycolate. Chloroacetic acid + H2O <=> Glycolate + Hydrochloric acid (R05287, EC 3.8.1.2). Catalysed by 2-haloacid dehalogenase: G5S34_01145, G5S34_05635, G5S34_24310.
  2-Chloromaleylacetate <=> 2-Maleylacetate. 2-Chloromaleylacetate + NADH <=> 2-Maleylacetate + NAD+ + Cl- (R05355, EC 1.3.1.32). Catalysed by maleylacetate reductase: G5S34_20275.
  Fluorene <=> Fluoren-9-ol. Fluorene + Oxygen + NADH + H+ <=> Fluoren-9-ol + NAD+ + H2O (R05422, EC 1.14.12.12, 1.14.12.-). Catalysed by naphthalene 1,2-dioxygenase ferredoxin component: G5S34_02910.
  cis-2-Chloro-4-carboxymethylenebut-2-en-1,4-olide <=> 2-Chloromaleylacetate. cis-2-Chloro-4-carboxymethylenebut-2-en-1,4-olide + H2O <=> 2-Chloromaleylacetate (R05511, EC 3.1.1.45). Catalysed by carboxymethylenebutenolidase: G5S34_02195, G5S34_23605.
  Biuret <=> Urea-1-carboxylate. Biuret + H2O <=> Urea-1-carboxylate + Ammonia (R05563, EC 3.5.1.84). Catalysed by biuret amidohydrolase: G5S34_07350, G5S34_07360.
  D-Arabitol <=> D-Xylulose. D-Arabitol + NAD+ <=> D-Xylulose + NADH + H+ (R05604, EC 1.1.1.11). Catalysed by D-arabinitol 4-dehydrogenase: G5S34_02145.
  D-Galactarate <=> 5-Dehydro-4-deoxy-D-glucarate. D-Galactarate <=> 5-Dehydro-4-deoxy-D-glucarate + H2O (R05608, EC 4.2.1.42). Catalysed by galactarate dehydratase: garD (G5S34_16850); L-talarate/galactarate dehydratase: G5S34_19205.
  (R,R)-Tartaric acid <=> 2-Hydroxy-3-oxosuccinate. (R,R)-Tartaric acid + NAD+ <=> 2-Hydroxy-3-oxosuccinate + NADH + H+ (R06180, EC 1.1.1.93). Catalysed by tartrate dehydrogenase/decarboxylase / D-malate dehydrogenase: G5S34_08160, G5S34_12695.
  Anthracene <=> Anthracene-cis-1,2-dihydrodiol. Anthracene + Oxygen + NADH + H+ <=> Anthracene-cis-1,2-dihydrodiol + NAD+ (R07704, EC 1.14.12.12). Catalysed by naphthalene 1,2-dioxygenase ferredoxin component: G5S34_02910.
  2-Fluorobenzoate <=> 2-Fluorocyclohexadiene-cis,cis-1,2-diol-1-carboxylate. 2-Fluorobenzoate + NADH + H+ + Oxygen <=> 2-Fluorocyclohexadiene-cis,cis-1,2-diol-1-carboxylate + NAD+ (R08100, EC 1.14.12.10). Catalysed by benzoate/toluate 1,2-dioxygenase subunit alpha: G5S34_06725; benzoate/toluate 1,2-dioxygenase subunit beta: benB; benzoate/toluate 1,2-dioxygenase reductase component: G5S34_06735.
  3-Fluorobenzoate <=> 5-Fluorocyclohexadiene-cis,cis-1,2-diol-1-carboxylate. 3-Fluorobenzoate + NADH + H+ + Oxygen <=> 5-Fluorocyclohexadiene-cis,cis-1,2-diol-1-carboxylate + NAD+ (R08109, EC 1.14.12.10). Catalysed by benzoate/toluate 1,2-dioxygenase subunit alpha: G5S34_06725; benzoate/toluate 1,2-dioxygenase subunit beta: benB; benzoate/toluate 1,2-dioxygenase reductase component: G5S34_06735.
  5-Fluorocyclohexadiene-cis,cis-1,2-diol-1-carboxylate <=> 4-Fluorocatechol. 5-Fluorocyclohexadiene-cis,cis-1,2-diol-1-carboxylate + NAD+ <=> 4-Fluorocatechol + NADH + CO2 + H+ (R08112, EC 1.3.1.25). Catalysed by dihydroxycyclohexadiene carboxylate dehydrogenase: G5S34_06740.
  4-Fluorocatechol <=> 3-Fluoro-cis,cis-muconate. 4-Fluorocatechol + Oxygen <=> 3-Fluoro-cis,cis-muconate (R08115, EC 1.13.11.1). Catalysed by catechol 1,2-dioxygenase: catA.
  3-Fluoro-cis,cis-muconate <=> 4-Fluoromuconolactone (R08116, EC 5.5.1.1). Catalysed by muconate cycloisomerase: G5S34_06715, G5S34_19780.
  4-Fluoromuconolactone <=> 2-Maleylacetate. 4-Fluoromuconolactone + H2O <=> 2-Maleylacetate + Hydrofluoric acid (R08121, EC 3.1.1.45). Catalysed by carboxymethylenebutenolidase: G5S34_02195, G5S34_23605.
  4-Fluorobenzoate <=> 4-Fluorocyclohexadiene-cis,cis-1,2-diol-1-carboxylate. 4-Fluorobenzoate + NADH + H+ + Oxygen <=> 4-Fluorocyclohexadiene-cis,cis-1,2-diol-1-carboxylate + NAD+ (R08110, EC 1.14.12.10). Catalysed by benzoate/toluate 1,2-dioxygenase subunit alpha: G5S34_06725; benzoate/toluate 1,2-dioxygenase subunit beta: benB; benzoate/toluate 1,2-dioxygenase reductase component: G5S34_06735.
  4-Fluorocyclohexadiene-cis,cis-1,2-diol-1-carboxylate <=> 4-Fluorocatechol. 4-Fluorocyclohexadiene-cis,cis-1,2-diol-1-carboxylate + NAD+ <=> 4-Fluorocatechol + NADH + CO2 + H+ (R08113, EC 1.3.1.25). Catalysed by dihydroxycyclohexadiene carboxylate dehydrogenase: G5S34_06740.
  Ethanol <=> Acetaldehyde. Ethanol + Ubiquinone <=> Acetaldehyde + Ubiquinol (R09479, EC 1.1.5.5). Catalysed by alcohol dehydrogenase (quinone), cytochrome c subunit: G5S34_15375, G5S34_15390, G5S34_18430.
  FADH2 <=> FAD. FADH2 + NAD+ <=> FAD + NADH + H+ (R09748, EC 1.5.1.36). Catalysed by flavin reductase (NADH): hpaC, G5S34_08220.
  Reduced riboflavin <=> Riboflavin. Reduced riboflavin + NAD+ <=> Riboflavin + NADH + H+ (R09750, EC 1.5.1.36). Catalysed by flavin reductase (NADH): hpaC, G5S34_08220.
  2-Dehydro-3-deoxy-L-fuconate <=> 2,4-Diketo-3-deoxy-L-fuconate. 2-Dehydro-3-deoxy-L-fuconate + NAD+ <=> 2,4-Diketo-3-deoxy-L-fuconate + NADH + H+ (R10690, EC 1.1.1.434). Catalysed by 2-dehydro-3-deoxy-L-fuconate 4-dehydrogenase: G5S34_21160.
  L-Allothreonine <=> L-2-Amino-3-oxobutanoic acid. L-Allothreonine + NADP+ <=> L-2-Amino-3-oxobutanoic acid + NADPH + H+ (R10851, EC 1.1.1.381). Catalysed by 3-hydroxy acid dehydrogenase / malonic semialdehyde reductase: G5S34_06265.
  (S)-2-Aminobutanoate <=> 2-Oxobutanoate. (S)-2-Aminobutanoate + 2-Oxoglutarate <=> 2-Oxobutanoate + L-Glutamate (R10991, EC 2.6.1.42). Catalysed by branched-chain amino acid aminotransferase: G5S34_03555.
  (S)-2-Aminobutanoate <=> gamma-L-Glutamyl-L-2-aminobutyrate. ATP + L-Glutamate + (S)-2-Aminobutanoate <=> ADP + Orthophosphate + gamma-L-Glutamyl-L-2-aminobutyrate (R10993, EC 6.3.2.2). Catalysed by glutamate---cysteine ligase: gshA, G5S34_07660.
  gamma-L-Glutamyl-L-2-aminobutyrate <=> Ophthalmate. ATP + gamma-L-Glutamyl-L-2-aminobutyrate + Glycine <=> ADP + Orthophosphate + Ophthalmate (R10994, EC 6.3.2.3). Catalysed by glutathione synthase: gshB.
  Oxamate <=> Oxalate. Oxamate + H2O <=> Oxalate + Ammonia (R11617, EC 3.5.1.126). Catalysed by oxamate amidohydrolase: G5S34_20615.
  H. pylori KDO2-lipid IVA <=> Stearoyl-KDO2-lipid IVA. Octadecanoyl-[acyl-carrier protein] + H. pylori KDO2-lipid IVA <=> Stearoyl-KDO2-lipid IVA + Acyl-carrier protein (R12193, EC 2.3.1.-). Catalysed by Kdo2-lipid IVA lauroyltransferase/acyltransferase: G5S34_22895, G5S34_22900.
  Acyl-[acyl-carrier protein] <=> Acyl phosphate. Acyl-[acyl-carrier protein] + Orthophosphate <=> Acyl phosphate + Acyl-carrier protein (R12240, EC 2.3.1.274). Catalysed by phosphate acyltransferase: plsX (G5S34_10600).
  beta-L-Fucopyranose <=> L-Fucono-1,5-lactone. beta-L-Fucopyranose + NADP+ <=> L-Fucono-1,5-lactone + NADPH + H+ (R13105, EC 1.1.1.435). Catalysed by L-fucose dehydrogenase: G5S34_05215.
  Acyl-[acyl-carrier protein] + Malonyl-[acyl-carrier protein] <=> 3-Oxoacyl-[acyl-carrier protein] + CO2 + Acyl-carrier protein (R02768, EC 2.3.1.179). Catalysed by 3-oxoacyl-[acyl-carrier-protein] synthase II: fabF.

[Other genes on the map]
  ccoN (G5S34_17110): cytochrome-c oxidase, cbb3-type subunit I [K00404; EC 7.1.1.9]
  ccoO (G5S34_17105): cytochrome-c oxidase, cbb3-type subunit II [K00405]
  ccoP (G5S34_17095): cytochrome-c oxidase, cbb3-type subunit III [K00406]
  G5S34_17100: CcoQ/FixQ family Cbb3-type cytochrome c oxidase assembly chaperone [K00407]
  petA (G5S34_21935): ubiquinol-cytochrome c reductase iron-sulfur subunit [K00411; EC 7.1.1.8]
  G5S34_21930: cytochrome bc complex cytochrome b subunit [K00412]
  G5S34_21925: cytochrome c1 [K00413]
  cydX (G5S34_16375): cytochrome bd-I oxidase subunit CydX [K00424; EC 7.1.1.7]
  G5S34_06035: acyl-CoA desaturase [K00507; EC 1.14.19.1]
  atpB (G5S34_23265): F0F1 ATP synthase subunit A [K02108]
  G5S34_23255: F0F1 ATP synthase subunit B [K02109]
  atpE (G5S34_23260): F0F1 ATP synthase subunit C [K02110]
  G5S34_23245: F0F1 ATP synthase subunit alpha [K02111; EC 7.1.2.2, 7.2.2.1]
  atpD (G5S34_23235): F0F1 ATP synthase subunit beta [K02112; EC 7.1.2.2, 7.2.2.1]
  G5S34_23250: F0F1 ATP synthase subunit delta [K02113]
  G5S34_23230: F0F1 ATP synthase subunit epsilon [K02114]
  atpG (G5S34_23240): F0F1 ATP synthase subunit gamma [K02115]
  G5S34_22290: cytochrome c oxidase assembly protein [K02258]
  ctaD (G5S34_22295): cytochrome c oxidase subunit I [K02274; EC 7.1.1.9]
  coxB (G5S34_22300): cytochrome c oxidase subunit II [K02275; EC 7.1.1.9]
  G5S34_22280: cytochrome c oxidase subunit 3 [K02276; EC 7.1.1.9]
  cyoC (G5S34_13090): cytochrome o ubiquinol oxidase subunit III [K02299]
  cyoD (G5S34_13085): cytochrome o ubiquinol oxidase subunit IV [K02300]
  waaC (G5S34_02370): lipopolysaccharide heptosyltransferase I [K02841; EC 2.4.99.23]
  G5S34_19310: O-antigen ligase family protein [K02847; EC 2.4.99.26]
  G5S34_01525: penicillin-binding protein 2 [K03587; EC 3.4.16.4]
  mtgA (G5S34_01910): monofunctional biosynthetic peptidoglycan transglycosylase [K03814; EC 2.4.99.28]
  G5S34_21680: aromatic ring-hydroxylating dioxygenase subunit alpha [K03862; EC 1.14.13.82]
  G5S34_21675: oxidoreductase [K03863]
  G5S34_23675: oxidoreductase [K03863]
  G5S34_09695: NAD(P)/FAD-dependent oxidoreductase [K03885; EC 1.6.5.9]
  G5S34_07230: penicillin-binding protein 1A [K05366; EC 2.4.99.28, 3.4.16.4]
  G5S34_22395: penicillin-binding protein 1A [K05366; EC 2.4.99.28, 3.4.16.4]
  pbpC (G5S34_15715): penicillin-binding protein 1C [K05367; EC 2.4.99.28]
  mrdA (G5S34_24445): penicillin-binding protein 2 [K05515; EC 3.4.16.4]
  G5S34_22980: D-alanyl-D-alanine carboxypeptidase [K07258; EC 3.4.16.4]
  dacB (G5S34_18605): D-alanyl-D-alanine carboxypeptidase/D-alanyl-D-alanine-endopeptidase [K07259; EC 3.4.16.4, 3.4.21.-]
  G5S34_05525: c-type cytochrome [K08738]
  G5S34_08025: c-type cytochrome [K08738]
  G5S34_24195: cytochrome c family protein [K08738]

This pathway is Metabolic pathways - Herbaspirillum frisingense.
KEGG pathway hfr01100

[Modules complete in this genome]
  Valine/isoleucine biosynthesis, pyruvate => valine / 2-oxobutanoate => isoleucine (M00019)
  Serine biosynthesis, glycerate-3P => serine (M00020)
  Phenylalanine biosynthesis, chorismate => phenylpyruvate => phenylalanine (M00024)
  Tyrosine biosynthesis, chorismate => HPP => tyrosine (M00025)
  Riboflavin biosynthesis, plants and bacteria, GTP => riboflavin/FMN/FAD (M00125)
  Tetrahydrofolate biosynthesis, GTP => THF (M00126)
  Histidine biosynthesis, PRPP => histidine (M00026)
  Ornithine biosynthesis, glutamate => ornithine (M00028)
  De novo purine biosynthesis, PRPP + glutamine => IMP (M00048)
  Adenine ribonucleotide biosynthesis, IMP => ADP,ATP (M00049)
  Guanine ribonucleotide biosynthesis, IMP => GDP,GTP (M00050)
  Pyrimidine ribonucleotide biosynthesis, UMP => UDP/UTP,CDP/CTP (M00052)
  Cytochrome c oxidase, cbb3-type (M00156)
  Deoxyribonucleotide biosynthesis, ADP/GDP/CDP/UDP => dATP/dGTP/dCTP/dUTP (M00053)
  beta-Oxidation, acyl-CoA synthesis (M00086)
  CMP-KDO biosynthesis, ribulose-5P => CMP-KDO (M00063)
  Cytochrome bd ubiquinol oxidase (M00153)
  Tyrosine degradation, tyrosine => homogentisate (M00044)
  NADH:quinone oxidoreductase, prokaryotes (M00144)
  Succinate dehydrogenase, prokaryotes (M00149)
  Citrate cycle, first carbon oxidation, oxaloacetate => 2-oxoglutarate (M00010)
  Citrate cycle, second carbon oxidation, 2-oxoglutarate => oxaloacetate (M00011)
  Glyoxylate cycle (M00012)
  Glycolysis, core module involving three-carbon compounds (M00002)
  Gluconeogenesis, oxaloacetate => fructose-6P (M00003)
  PRPP biosynthesis, ribose-5P => PRPP (M00005)
  NAD biosynthesis, aspartate => quinolinate => NAD (M00115)
  Ubiquinone biosynthesis, prokaryotes, chorismate (+ polyprenyl-PP) => ubiquinol (M00117)
  Glutathione biosynthesis, glutamate => glutathione (M00118)
  Pantothenate biosynthesis, valine/L-aspartate => pantothenate (M00119)
  Pentose phosphate pathway, non-oxidative phase, fructose-6P => ribose-5P (M00007)
  Entner-Doudoroff pathway, glucose-6P => glyceraldehyde-3P + pyruvate (M00008)
  Citrate cycle (TCA cycle, Krebs cycle) (M00009)
  Proline biosynthesis, glutamate => proline (M00015)
  Threonine biosynthesis, aspartate => homoserine => threonine (M00018)
  Coenzyme A biosynthesis, pantothenate => CoA (M00120)
  Heme biosynthesis, plants and bacteria, glutamate => heme (M00121)
  Cobalamin biosynthesis, cobyrinate a,c-diamide => cobalamin (M00122)
  Biotin biosynthesis, pimeloyl-ACP/CoA => biotin (M00123)
  Cytochrome bc1 complex respiratory unit (M00151)
  Cytochrome c oxidase, prokaryotes (M00155)
  UDP-Glc biosynthesis, Glc => UDP-Glc (M00549)
  Cytochrome o ubiquinol oxidase (M00417)
  Dissimilatory nitrate reduction, nitrate => ammonia (M00530)
  Benzoate degradation, benzoate => catechol / methylbenzoate => methylcatechol (M00551)
  Nicotinate degradation, nicotinate => fumarate (M00622)
  Catechol ortho-cleavage, catechol => 3-oxoadipate (M00568)
  Isoleucine biosynthesis, threonine => 2-oxobutanoate => isoleucine (M00570)
  F-type ATPase, prokaryotes and chloroplasts (M00157)
  Phosphate acetyltransferase-acetate kinase pathway, acetyl-CoA => acetate (M00579)
  Leucine biosynthesis, 2-oxoisovalerate => 2-oxoisocaproate (M00432)
  Fatty acid biosynthesis, initiation (M00082)
  Fatty acid biosynthesis, elongation (M00083)
  CAM (Crassulacean acid metabolism), dark (M00168)
  Pyruvate oxidation, pyruvate => acetyl-CoA (M00307)
  beta-Oxidation (M00087)
  Phosphatidylethanolamine (PE) biosynthesis, PA => PS => PE (M00093)
  Arginine biosynthesis, ornithine => arginine (M00844)
  dTDP-L-Rha biosynthesis, Glc-1P => dTDP-L-Rha (M00793)
  Lipoic acid biosynthesis, plants and bacteria, octanoyl-ACP => dihydrolipoyl-E2/H (M00881)
  Pyrimidine deoxyribonucleotide biosynthesis, UDP => dTTP (M00938)
  Proline degradation, proline => glutamate (M00970)
  Guanine ribonucleotide degradation, GMP => Urate (M00959)
  UDP-GlcNAc biosynthesis, prokaryotes, Fru-6P => UDP-GlcNAc (M00909)
  Adenine ribonucleotide degradation, AMP => Urate (M00958)
  UDP-MurNAc biosynthesis, Fru-6P => UDP-MurNAc (M00995)
  GDP-L-Fuc biosynthesis, GDP-Man => GDP-L-Fuc (M01016)
  GDP-DDmanHep biosynthesis, sedoheptulose-7P => GDP-DDmanHep (M01028)
  PreQ1 biosynthesis, GTP => 7-Aminomethyl-7-deazaguanine (M00988)
  GDP-D-Rha4N biosynthesis, Fru-6P => GDP-D-Rha4N (M01006)
  UDP-QuiNAc biosynthesis, UDP-GlcNAc => UDP-QuiNAc (M01009)
  UDP-MurNAc biosynthesis, anhMurNAc => UDP-MurNAc (M00996)
  Methylcitrate cycle (M00982)
  GDP-Man biosynthesis, Fru-6P => GDP-Man (M01000)
